Porphyrin and chlorophyll metabolism in Mycolicibacterium wolinskyi
Subsystem of 59750.5 (emmamglass/ProbioticsAndWomensHealth), a genome-scale metabolic model of Mycolicibacterium wolinskyi. It holds 48 reactions and 71 genes.
The model file names no subsystems; reactions are grouped by the subsystem or pathway that their identifiers have in BiGG, VMH, KEGG or MetaCyc, so a group may be only a fragment of its pathway.
The model names genes by KEGG entries, such as bpsa:BBU_1201. These are probably homologs, not this organism's own genes.

reaction | equation | compartment | EC | gene rule | PMID
CobT | Nicotinate ribonucleotide + Dimethylbenzimidazole ⇌ H+ + Niacin + alpha-Ribazole 5'-phosphate | cytosol | 2.4.2.21 | bpsa:BBU_1201 or msm:MSMEG_4275 or bpl:BURPS1106A_1037 | -
alpha-ribazole 5-phosphate phosphatase | H2O + alpha-Ribazole 5'-phosphate → alpha-Ribazole + Phosphate | cytosol | 3.1.3.73 | bic:LMTR13_04015 or caz:CARG_06955 or mid:MIP_07095 or msm:MSMEG_4305 | -
Cobs | alpha-Ribazole + Adenosylcobinamide-GDP ⇌ H+ + GMP + Calomide | cytosol | 2.7.8.26 | msm:MSMEG_4277 | -
Atp:Cob(I)Alamin Co-Beta-Adenosyltransferase | Cbl + ATP ⇌ Calomide + Triphosphate | cytosol | 2.5.1.17 | mphl:MPHLCCUG_03911 or msg:MSMEI_2554 or tto:Thethe_02117 | -
ATP:cobinamide Cobeta-adenosyltransferase | Cobinamide + ATP ⇌ Triphosphate + Adenosyl cobinamide | cytosol | 2.5.1.17 | mphl:MPHLCCUG_03911 or msg:MSMEI_2554 or tto:Thethe_02117 | -
ATP:cob(I)yrinic acid-a,c-diamide Cobeta-adenosyltransferase | Cob(I)yrinate diamide + ATP ⇌ Adenosyl cobyrinate diamide + Triphosphate | cytosol | 2.5.1.17 | mphl:MPHLCCUG_03911 or msg:MSMEI_2554 or tto:Thethe_02117 | -
adenosylcobyric acid synthase (glutamine-hydrolysing) | Adenosyl cobyrinate diamide + 4 H2O + 4 ATP + 4 L-Glutamine ⇌ Adenosylcobyric acid + 4 ADP + 4 Phosphate + 4 L-Glutamate + 4 H+ | cytosol | 6.3.5.10 | mete:tca_00754 or mgo:AFA91_26725 | -
Cobyrinate:L-Glutamine Amido-Ligase (Adp-Forming) | 2 H2O + 2 ATP + 2 L-Glutamine + Cobyrinate ⇌ Cob(II)yrinate diamide + 2 ADP + 2 Phosphate + 2 L-Glutamate + 2 H+ | cytosol | 6.3.5.11 | mft:XA26_25270 or dpg:DESPIGER_0952 | -
rxn06887 | 2 H2O + 2 ATP + 2 L-Glutamine + Hydrogenobyrinate ⇌ Hydrogenobyrinate diamide + 2 ADP + 2 Phosphate + 2 L-Glutamate + 2 H+ | cytosol | 6.3.5.9 | mft:XA26_25270 or dpg:DESPIGER_0952 | -
Hydrogenobyrinic-Acid-A,C-Diamide:Cobalt Cobalt-Ligase (Adp-Forming) | H2O + ATP + Co2+ + Hydrogenobyrinate diamide ⇌ ADP + Phosphate + 5 H+ + Cob(II)yrinate diamide | cytosol | 6.6.1.2 | myv:G155_17525 | -
Adenosylcobinamide-Phosphate Synthase | (R)-1-Aminopropan-2-yl phosphate + Adenosylcobyric acid + ATP ⇌ Adenosyl cobinamide phosphate + ADP + Phosphate + H+ | cytosol | 6.3.1.10 | mdx:BTO20_13170 | -
rxn04413 | GTP + Adenosyl cobinamide ⇌ GDP + H+ + Adenosyl cobinamide phosphate | cytosol | 2.7.1.156 | myv:G155_18280 | -
Adenosyl cobinamide phosphate guanyltransferase | GTP + Adenosyl cobinamide phosphate ⇌ Adenosylcobinamide-GDP + PPi | cytosol | 2.7.7.62 | myv:G155_18280 | -
Adenosyl cobinamide kinase | Adenosyl cobinamide + ATP ⇌ Adenosyl cobinamide phosphate + ADP + H+ | cytosol | 2.7.1.156 | myv:G155_18280 | -
adenosylcobyric acid:(R)-1-aminopropan-2-ol ligase (ADP-forming) | 1-Aminopropan-2-ol + ATP + Adenosylcobyric acid ⇌ Adenosyl cobinamide + ADP + Phosphate + H+ | cytosol | 6.3.1.10 | mdx:BTO20_13170 | -
(S)-4-Amino-5-oxopentanoate 4,5-aminomutase | L-Glutamate1-semialdehyde ⇌ 5-Aminolevulinate | cytosol | 5.4.3.8 | nno:NONO_c18190 or nsl:BOX37_07365 or nfa:NFA_14400 or kal:KALB_8419 or snr:SNOUR_37845 or mft:XA26_51830 | -
5-Aminolevulinate hydro-lyase(adding 5-aminolevulinate and | 2 5-Aminolevulinate → Porphobilinogen + 2 H2O + H+ | cytosol | 4.2.1.24 | myv:G155_25645 | -
(4-[2-carboxyethyl]-3-[carboxymethyl]pyrrol-2-yl)methyltransferase (hydrolysing) | H2O + 4 Porphobilinogen → 4 NH3 + Hydroxymethylbilane | cytosol | 2.5.1.61, 4.3.1.8 | msm:MSMEG_0953 | -
Hydroxymethylbilane hydro-lyase(cyclizing) | Hydroxymethylbilane ⇌ H2O + UroporphyrinogenIII | cytosol | 4.2.1.75 | ial:IALB_0540 or msm:MSMEG_0954 or msm:MSMEG_0432 or eda:GWR55_09370 | -
Uroporphyrinogen Methyltransferase | UroporphyrinogenIII + 2 S-Adenosyl-L-methionine ⇌ 2 S-Adenosyl-homocysteine + H+ + Precorrin 2 | cytosol | 2.1.1.107 | xce:Xcel_1626 or msm:MSMEG_0954 or mgo:AFA91_26420 or jme:EEW87_004560 | -
Precorrin 5 <=> Precorrin 6X | Precorrin 5 + H2O + S-Adenosyl-L-methionine ⇌ Precorrin 6A + S-Adenosyl-homocysteine + Acetate + 2 H+ | cytosol | 2.1.1.152 | mbry:B1812_16085 or mgo:AFA91_12930 | -
Magnesium Protoporphyrin Ix Methyltransferase | Mg-protoporphyrin IX + S-Adenosyl-L-methionine + H+ ⇌ Mg-Protoporphyrin IX 13-monomethyl ester + S-Adenosyl-homocysteine | cytosol | 2.1.1.11 | lvs:LOKVESSMR4R_03608 or rbn:RBXJA2T_09542 or cts:Ctha_1284 | -
S-Adenosyl-L-Methionine:Cobalt-Precorrin-5B (C1)-Methyltransferase | Cobalt-precorrin 5B + S-Adenosyl-L-methionine ⇌ Cobalt-precorrin 6 + S-Adenosyl-homocysteine + H+ | cytosol | 2.1.1.195 | fpra:CG447_11805 or fpa:FPR_29210 or pth:PTH_0951 | -
S-Adenosyl-L-methionine:precorrin-3B C17-methyltransferase | Precorrin 3B + S-Adenosyl-L-methionine ⇌ Precorrin 4 + S-Adenosyl-homocysteine + 2 H+ | cytosol | 2.1.1.131 | msm:MSMEG_3873 | -
precorrin-3B C17-methyltransferase | Cobalt-precorrin 3 + S-Adenosyl-L-methionine ⇌ Cobalt-precorrin 4 + S-Adenosyl-homocysteine + H+ | cytosol | 2.1.1.131 | msm:MSMEG_3873 | -
S-Adenosyl-L-methionine:precorrin-4 C20-methyltransferase | S-Adenosyl-L-methionine + Precorrin 2 ⇌ Precorrin 3A + S-Adenosyl-homocysteine + H+ | cytosol | 2.1.1.130 | msm:MSMEG_3873 | -
S-adenosyl-L-methionine:cobalt-factor-II C20-methyltransferase | S-Adenosyl-L-methionine + Cobalt-precorrin 2 ⇌ Cobalt-factor III + S-Adenosyl-homocysteine + H+ | cytosol | 2.1.1.151 | msm:MSMEG_3873 | -
S-adenosyl-L-methionine:precorrin-4 C11 methyltransferase | S-Adenosyl-L-methionine + Precorrin 4 ⇌ Precorrin 5 + S-Adenosyl-homocysteine + H+ | cytosol | 2.1.1.133 | mdx:BTO20_14130 | -
Precorrin-4 C11-Methyltransferase | S-Adenosyl-L-methionine + Cobalt-precorrin 4 ⇌ Cobalt-precorrin 5 + S-Adenosyl-homocysteine | cytosol | 2.1.1.133 | mdx:BTO20_14130 | -
S-Adenosyl-L-Methionine:1-Precorrin-6Y C5,15-Methyltransferase (C-12-Decarboxylating) | Precorrin 6B + 2 S-Adenosyl-L-methionine ⇌ Precorrin 8 + CO2 + 2 S-Adenosyl-homocysteine + 2 H+ | cytosol | 2.1.1.132 | mdx:BTO20_14125 | -
Precorrin 8X 11,12-methylmutase | Precorrin 8 + 3 H+ ⇌ Hydrogenobyrinate | cytosol | 5.4.1.2, 5.4.99.61 | nsp:BMF81_01282 or msm:MSMEG_3872 | -
precorrin-3A,NADH:oxygen oxidoreductase (20-hydroxylating) | Precorrin 3A + NADH + O2 + 2 H+ ⇌ Precorrin 3B + H2O + NAD | cytosol | 1.14.13.83 | mdx:BTO20_14165 | -
precorrin-6A reductase | NADPH + 2 H+ + Cobalt-precorrin 6 ⇌ Cobalt-precorrin 6B + NADP | cytosol | 1.3.1.54 | msg:MSMEI_3786 | -
precorrin-6Y:NADP+ oxidoreductase | Precorrin 6B + NADP ⇌ Precorrin 6A + NADPH + H+ | cytosol | 1.3.1.54 | msg:MSMEI_3786 | -
S-Adenosyl-L-methionine:uroporphyrin-III C-methyltransferase | Precorrin 2 + NAD ⇌ Sirohydrochlorin + NADH + 2 H+ | cytosol | 1.3.1.76 | xce:Xcel_1626 or mgo:AFA91_26420 | -
Sirohydrochlorin Ferrochelatase | Fe2+ + Sirohydrochlorin ⇌ Siroheme + 2 H+ | cytosol | 4.99.1.4 | xce:Xcel_1626 or mgo:AFA91_26420 | -
Anaerobic Cobalt Chelatase | Co2+ + Sirohydrochlorin ⇌ Cobalt-precorrin 2 + 2 H+ | cytosol | 4.99.1.3 | afo:Afer_0799 or tdf:H9L22_02770 or kal:KALB_1452 | -
Uroporphyrinogen Iii Decarboxylase | 4 H+ + UroporphyrinogenIII → 4 CO2 + CoproporphyrinogenIII | cytosol | 4.1.1.37 | myv:G155_13090 | -
Coproporphyrinogen-Iii:S-Adenosyl-L-Methionine Oxidoreductase(Decarboxylating) | CoproporphyrinogenIII + 2 S-Adenosyl-L-methionine ⇌ ProtoporphyrinogenIX + 2 CO2 + 2 L-Methionine + 2 5'-Deoxyadenosine | cytosol | 1.3.98.3, 1.3.99.22 | tro:trd_1436 or csr:Cspa_c34350 | -
Protoporphyrinogen Oxidase (Ppox) | 3 O2 + 2 ProtoporphyrinogenIX ⇌ 6 H2O + 2 Protoporphyrin | cytosol | 1.3.3.4 | msm:MSMEG_2781 | -
Magnesium-protoporphyrin IX chelatase | Mg + Protoporphyrin + H2O + ATP ⇌ ADP + Phosphate + 3 H+ + Mg-protoporphyrin IX | cytosol | 6.6.1.1 | hnv:DDQ68_09685 or mka:MK0192 or mdx:BTO20_22575 or mtuh:I917_06755 or paut:Pdca_14000 or mgo:AFA91_13095 | -
FCLT | Protoporphyrin + Fe2+ ⇌ Heme + 2 H+ | cytosol | 4.99.1.1 | myv:G155_14300 or acij:JS278_00702 | -
Heme O Biosynthesis | H2O + Heme + Farnesyldiphosphate ⇌ hemeO + PPi + H+ | cytosol | 2.5.1.- | myv:G155_14130 | -
RXN-10642 | UroporphyrinogenI + 4 H+ → CoproporphyrinogenI + 4 CO2 | cytosol | 4.1.1.37 | myv:G155_13090 | -
RXN-5285 | Divinylprotochlorophyllide + NADPH + H+ ⇌ Divinyl chlorophyllide a + NADP | cytosol | 1.3.1.33 | cgc:Cyagr_2400 or gvi:gvip343 or cyi:CBM981_2422 | -
Chlorophyllide-a:NADP+ 7,8-oxidoreductase | Chlorophyllide + NADP ⇌ Protochlorophyllide + NADPH + H+ | cytosol | 1.3.1.33 | cgc:Cyagr_2400 or gvi:gvip343 or cyi:CBM981_2422 | -
Ferroxidase, Iron Ii:Oxygen Oxidoreductase | O2 + 4 H+ + 4 Fe2+ ⇌ 4 fe3 + 2 H2O | cytosol | 1.16.3.1 | dgi:Desgi_3717 or mdx:BTO20_16055 or myv:G155_15180 or msm:MSMEG_6422 | -
precorrin-8X methylmutase | Cobalt-precorrin 8 ⇌ Cobyrinate + H+ | cytosol | 5.4.1.2, 5.4.99.60 | nsp:BMF81_01282 or msm:MSMEG_3872 | -

Genes: bpsa:BBU_1201, msm:MSMEG_4275, bpl:BURPS1106A_1037, mdx:BTO20_13170, bic:LMTR13_04015, caz:CARG_06955, mid:MIP_07095, msm:MSMEG_4305, mete:tca_00754, mgo:AFA91_26725, tro:trd_1436, csr:Cspa_c34350, xce:Xcel_1626, mgo:AFA91_26420, msm:MSMEG_0954, jme:EEW87_004560, mbry:B1812_16085, mgo:AFA91_12930, nno:NONO_c18190, nsl:BOX37_07365, nfa:NFA_14400, kal:KALB_8419, snr:SNOUR_37845, mft:XA26_51830, lvs:LOKVESSMR4R_03608, rbn:RBXJA2T_09542, cts:Ctha_1284, hnv:DDQ68_09685, mka:MK0192, mdx:BTO20_22575, mtuh:I917_06755, paut:Pdca_14000, mgo:AFA91_13095, mphl:MPHLCCUG_03911, msg:MSMEI_2554, tto:Thethe_02117, myv:G155_25645, fpra:CG447_11805, fpa:FPR_29210, pth:PTH_0951, ial:IALB_0540, msm:MSMEG_0432, eda:GWR55_09370, afo:Afer_0799, tdf:H9L22_02770, kal:KALB_1452, myv:G155_13090, mdx:BTO20_14165, msg:MSMEI_3786, cgc:Cyagr_2400, gvi:gvip343, cyi:CBM981_2422, dgi:Desgi_3717, mdx:BTO20_16055, myv:G155_15180, msm:MSMEG_6422, myv:G155_14300, acij:JS278_00702, myv:G155_14130, nsp:BMF81_01282, msm:MSMEG_3872, msm:MSMEG_3873, mft:XA26_25270, dpg:DESPIGER_0952, myv:G155_18280, myv:G155_17525, msm:MSMEG_4277, mdx:BTO20_14130, msm:MSMEG_0953, msm:MSMEG_2781, mdx:BTO20_14125